Mismatch repair - Bradyrhizobium sp. ORS 278
KEGG pathway bra03430
Organism: Bradyrhizobium sp. ORS 278 (Prokaryotes > Bacteria > Alphaproteobacteria > Bradyrhizobium)
Projected from a reference pathway through KEGG orthologs, so not all of it need apply to this organism.
Class: Genetic Information Processing > Replication and repair

Genes
  mutS (BRADO0537): DNA mismatch repair protein MutS [K03555]
  mutL (BRADO6079): DNA mismatch repair protein MutL [K03572]
  BRADO0671: Putative ATP-dependent DNA helicase [K03657; EC 5.6.2.4]
  uvrD (BRADO5618): DNA helicase II [K03657; EC 5.6.2.4]
  BRADO6092: putative exonuclease VII, large subunit OB-fold nucleic acid binding domain [K03601; EC 3.1.11.6]
  xseB (BRADO2164): exodeoxyribonuclease small subunit [K03602; EC 3.1.11.6]
  BRADO3577: putative single-stranded-DNA-specific exonuclease recJ [K07462; EC 3.1.-.-]
  ssb (BRADO4002): Single-stranded DNA-binding protein controls activity of RecBCD nuclease [K03111]
  dnaE (BRADO4145): DNA polymerase III, alpha subunit [K02337; EC 2.7.7.7]
  dnaN (BRADO0002): DNA polymerase III, beta-subunit [K02338; EC 2.7.7.7]
  BRADO0763: Putative DNA polymerase III (gamma and tau subunits) [K02343; EC 2.7.7.7]
  conserved hypothetical protein (BRADO0191): putative DNA polymerase III, delta subunit [K02340; EC 2.7.7.7]
  BRADO3828: putative DNA polymerase III, delta prime subunit [K02341; EC 2.7.7.7]
  dnaQ (BRADO0202): DNA polymerase III: epsilon subunit, 3-5 exonucleolytic proofreading function [K02342; EC 2.7.7.7]
  BRADO3329: putative DNA polymerase III, chi subunit, HolC [K02339; EC 2.7.7.7]
  ligA (BRADO5649): DNA ligase (Polydeoxyribonucleotide synthase [NAD+]) [K01972; EC 6.5.1.2]
